Pathway: D-Amino acid metabolism - Dehalococcoides mccartyi GT
KEGG pathway deg00470
Organism: Dehalococcoides mccartyi GT (Prokaryotes > Bacteria > Chloroflexota > Dehalococcoides)
Projected from a reference pathway through KEGG orthologs, so not all of it need apply to this organism.
Class: Metabolism > Metabolism of other amino acids

Reactions:
D-Alanine => D-Alanyl-D-alanine. ATP + 2 D-Alanine <=> ADP + Orthophosphate + D-Alanyl-D-alanine (R01150, EC 6.3.2.4). Catalysed by D-alanine-D-alanine ligase: DehalGT_0564.
D-Glutamine => D-Glutamate. D-Glutamine + H2O <=> D-Glutamate + Ammonia (R01579, EC 3.5.1.2). Catalysed by phosphoribosylformylglycinamidine synthase subunit PurQ / glutaminase: DehalGT_0322.
LL-2,6-Diaminoheptanedioate <=> meso-2,6-Diaminoheptanedioate (R02735, EC 5.1.1.7). Catalysed by diaminopimelate epimerase: DehalGT_0631.
meso-2,6-Diaminoheptanedioate => L-Lysine. meso-2,6-Diaminoheptanedioate <=> L-Lysine + CO2 (R00451, EC 4.1.1.20). Catalysed by diaminopimelate decarboxylase: DehalGT_0473.

Compounds on the reference map, across all species:
Pyruvate; L-Glutamate; 2-Oxoglutarate; Oxaloacetate; Glycine; L-Alanine; L-Lysine; L-Aspartate; L-Arginine; L-Glutamine; L-Serine; L-Methionine; L-Ornithine; L-Phenylalanine; Acetaldehyde; L-Cysteine; D-Alanine; Putrescine; L-Histidine; L-Proline; Phenylpyruvate; L-Threonine; D-Glutamate; D-Aspartate; 5-Aminopentanoate; 2,5-Dioxopentanoate; D-Ornithine; N-Acetyl-L-glutamate; LL-2,6-Diaminoheptanedioate; meso-2,6-Diaminoheptanedioate; UDP-N-acetylmuramoyl-L-alanyl-D-glutamate; D-Lysine; D-Serine; D-Proline; D-Arginine; D-Cysteine; D-Glutamine; D-Threonine; D-Methionine; D-Alanyl-D-alanine; 5-Amino-2-oxopentanoic acid; Hydroxyproline; 4-Methylthio-2-oxobutanoic acid; Bacitracin; Cadaverine; D-Lombricine; 5-Oxo-D-proline; D-Phenylalanine; N-Phospho-D-lombricine; 6-Amino-2-oxohexanoate; 2-Amino-4-oxopentanoic acid; cis-4-Hydroxy-D-proline; 1-Pyrroline-2-carboxylate; 5-Guanidino-2-oxopentanoate; 5-D-Glutamyl-D-glutamyl-peptide; (2R,4S)-2,4-Diaminopentanoate; O-D-Alanyl-poly(ribitol phosphate); 1-Pyrroline-4-hydroxy-2-carboxylate; D-Alanyl-alanyl-poly(glycerolphosphate); (2R,5S)-2,5-Diaminohexanoate; N-Acetyl-D-phenylalanine; 2-Amino-5-oxohexanoate; Linatine; 2-Oxo-4-hydroxy-5-aminovalerate; Pyrrole-2-carboxylate; D-Histidine; Staphylopine; (2S)-2-Amino-4-{[(1R)-1-carboxy-2-(1H-imidazol-4-yl)ethyl]amino}butanoate; N-Acetyl-D-glutamate

Related pathways:
Glycolysis / Gluconeogenesis; Citrate cycle (TCA cycle); Alanine, aspartate and glutamate metabolism; Glycine, serine and threonine metabolism; Cysteine and methionine metabolism; Lysine biosynthesis; Arginine and proline metabolism; Histidine metabolism; Phenylalanine metabolism; Peptidoglycan biosynthesis; Pyruvate metabolism
